iSynCJ816-mmc12 (knicos/GEM-VIS): Steroid biosynthesis
Organism: Synechocystis sp. PCC 6803
3 reactions and 2 genes.

1. Squalene synthase, EC 2.5.1.21
   2 trans,trans-Farnesyl diphosphate + H+ + NADPH <-> NADP+ + 2 Diphosphate + Squalene  (cytosol)
   Genes: sll0513

2. squalene mutase (cyclizing), EC 5.4.99.17
   H2O + Squalene -> Diplopterol  (cytosol)
   Genes: slr2089

3. squalene mutase (cyclizing), EC 5.4.99.17
   Squalene -> Diploptene  (cytosol)
   Genes: slr2089